One subsystem of Sphingomonas_sp._SKA58_SEED_model (yw595/SEED), a genome-scale metabolic model of Sphingomonas sp. SKA58: 8 reactions and 11 genes.
The model file names no subsystems; reactions are grouped by the subsystem or pathway that their identifiers have in BiGG, VMH, KEGG or MetaCyc, so a group may be only a fragment of its pathway.

1. Orthophosphate:oxaloacetate carboxyl-lyase (phosphorylating), EC 4.1.1.31
   Phosphate + Oxaloacetate + 2 H+ <=> H2O + CO2 + Phosphoenolpyruvate  (cytosol)
   Genes: peg.692

2. ATP:pyruvate,orthophosphate phosphotransferase, EC 2.7.9.1
   ATP + Phosphate + Pyruvate + H+ <=> PPi + AMP + Phosphoenolpyruvate  (cytosol)
   Genes: peg.444

3. (R)-S-Lactoylglutathione methylglyoxal-lyase (isomerizing), EC 4.4.1.5
   (R)-S-Lactoylglutathione <=> GSH + 2-Oxopropanal  (cytosol)
   Genes: (peg.583) or (peg.3455)

4. L-Malate glyoxylate-lyase (CoA-acetylating), EC 4.1.3.2
   H2O + Acetyl-CoA + Glyoxalate => CoA + H+ + L-Malate  (cytosol)
   Genes: peg.792

5. (S)-Malate:NADP+ oxidoreductase(oxaloacetate-decarboxylating), EC 1.1.1.39
   NADP + L-Malate => NADPH + CO2 + Pyruvate  (cytosol)
   Genes: (peg.794 and peg.795) or (peg.2164)

6. (R)-Lactate:NAD+ oxidoreductase, EC 1.1.1.28
   NAD + D-Lactate <=> NADH + Pyruvate + H+  (cytosol)
   Genes: peg.3144

7. (R)-Lactate:ferricytochrome-c 2-oxidoreductase, EC 1.1.2.4
   2 Cytochrome c3+ + D-Lactate <=> Pyruvate + 2 H+ + 2 Cytochrome c2+  (cytosol)
   Genes: peg.3144

8. S-(2-Hydroxyacyl)glutathione hydrolase, EC 3.1.2.6
   H2O + (R)-S-Lactoylglutathione => GSH + H+ + D-Lactate  (cytosol)
   Genes: (peg.584) or (peg.732)

Subsystem: Pyruvate metabolism